A KEGG organism pathway
Organism: Helicobacter pylori oki102 (Prokaryotes > Bacteria > Campylobacterota > Helicobacter)
Projected from a reference pathway through KEGG orthologs, so not all of it need apply to this organism.

[Reactions]
* Acetyl-CoA <=> Acetoacetyl-CoA. 2 Acetyl-CoA <=> CoA + Acetoacetyl-CoA (R00238, EC 2.3.1.9). Catalysed by acetyl-CoA C-acetyltransferase: HPOKI102_03580.
* Acetoacetate <=> Acetoacetyl-CoA. Succinyl-CoA + Acetoacetate <=> Succinate + Acetoacetyl-CoA (R00410, EC 2.8.3.5). Catalysed by 3-oxoacid CoA-transferase subunit A: HPOKI102_03575; 3-oxoacid CoA-transferase subunit B: HPOKI102_03570.
* Succinate <=> Fumarate. Quinone + Succinate <=> Hydroquinone + Fumarate (R02164, EC 1.3.5.1). Catalysed by succinate dehydrogenase flavoprotein subunit: HPOKI102_01255; succinate dehydrogenase iron-sulfur subunit: frdB (HPOKI102_01250); succinate dehydrogenase subunit C: HPOKI102_01260.
* Pyruvate => Acetyl-CoA. 2 Reduced ferredoxin + Acetyl-CoA + CO2 + 2 H+ <=> 2 Oxidized ferredoxin + Pyruvate + CoA (R01196, EC 1.2.7.1, 1.2.7.11). Catalysed by pyruvate ferredoxin oxidoreductase alpha subunit: porA (HPOKI102_05840); pyruvate ferredoxin oxidoreductase beta subunit: HPOKI102_05845; pyruvate ferredoxin oxidoreductase delta subunit: porD (HPOKI102_05835); pyruvate ferredoxin oxidoreductase gamma subunit: porC (HPOKI102_05830); 2-oxoglutarate/2-oxoacid ferredoxin oxidoreductase subunit alpha: HPOKI102_04065; 2-oxoglutarate/2-oxoacid ferredoxin oxidoreductase subunit beta: HPOKI102_04060.

This pathway is Butanoate metabolism - Helicobacter pylori oki102.
KEGG pathway hpyb00650
Class: Metabolism > Carbohydrate metabolism
